One subsystem of Model Exported from COBRA Toolbox (emilpaulitz/PCM), a genome-scale metabolic model of an organism or community that the file does not name: 14 reactions and 4 genes.

reaction | equation | compartment | EC | gene rule | PMID
R08990 | O2, oxygen + 2 5-Deoxystrigol + 18.1103 prot_Q7XA78 => 2 Strigol | chloroplast | 1.14.13.- | At1g03055 | -
(reversible) | 2 Strigol + 17.2031 prot_Q7XA78 => O2, oxygen + 2 5-Deoxystrigol | chloroplast | 1.14.13.- | At1g03055 | -
9-cis-beta-carotene:O2 oxidoreductase (9',10'-cleaving) | O2, oxygen + 9-cis-beta-Carotene + 3.75721 prot_Q7XJM2 => beta-Ionone + 9-cis-10'-Apo-beta-carotenal | chloroplast | 1.13.11.68 | At2g44990 | -
9-cis-beta-carotene:O2 oxidoreductase (9',10'-cleaving) (reversible) | beta-Ionone + 9-cis-10'-Apo-beta-carotenal + 2.85794 prot_Q7XJM2 => O2, oxygen + 9-cis-beta-Carotene | chloroplast | 1.13.11.68 | At2g44990 | -
9-cis-10'-apo-beta-carotenal:O2 oxidoreductase (14,15-cleaving, carlactone-forming) | 2 O2, oxygen + 9-cis-10'-Apo-beta-carotenal + 1.38154 prot_Q8VY26 => Carlactone + (2E,4E,6E)-7-Hydroxy-4-methylhepta-2,4,6-trienal | chloroplast | 1.13.11.69 | At4g32810 | -
9-cis-10'-apo-beta-carotenal:O2 oxidoreductase (14,15-cleaving, carlactone-forming) (reversible) | Carlactone + (2E,4E,6E)-7-Hydroxy-4-methylhepta-2,4,6-trienal + 2.99764 prot_Q8VY26 => 2 O2, oxygen + 9-cis-10'-Apo-beta-carotenal | chloroplast | 1.13.11.69 | At4g32810 | -
R13560 | 3 O2, oxygen + 2 Carlactone + 77.3159 prot_B9DFU2 => 2 H2O, water + 2 (11R)-Carlactonoic acid | chloroplast | 1.14.-.- | At2g26170 | -
(reversible) | 2 H2O, water + 2 (11R)-Carlactonoic acid + 74.5908 prot_B9DFU2 => 3 O2, oxygen + 2 Carlactone | chloroplast | 1.14.-.- | At2g26170 | -
R13563 | O2, oxygen + 2 (11R)-Carlactonoic acid + 27.0913 prot_Q7XA78 => 2 H2O, water + 2 5-Deoxystrigol | chloroplast | 5.2.1.14 | At1g03055 | -
(reversible) | 2 H2O, water + 2 5-Deoxystrigol + 18.1103 prot_Q7XA78 => O2, oxygen + 2 (11R)-Carlactonoic acid | chloroplast | 5.2.1.14 | At1g03055 | -
beta-carotene 9-cis-all-trans isomerase (reversible) | 9-cis-beta-Carotene + 136.574 prot_Q7XA78 => beta-Carotene | chloroplast | 5.2.1.14 | At1g03055 | -
beta-carotene 9-cis-all-trans isomerase | beta-Carotene + 136.574 prot_Q7XA78 => 9-cis-beta-Carotene | chloroplast | 5.2.1.14 | At1g03055 | -
Strigol transporter | Strigol [chloroplast] => Strigol [cytosol] | several | - | - | -
Boundary reactions, chloroplast, leaves the system: (2E,4E,6E)-7-Hydroxy-4-methylhepta-2,4,6-trienal.

Genes: At1g03055, At2g44990, At4g32810, At2g26170

Subsystem: Strigol biosynthesis